180295.0 (lanl/friendlyNets): Terpenoid backbone biosynthesis
Organism: Atopostipes suicloacalis
13 reactions and 7 genes.
The model file names no subsystems; reactions are grouped by the subsystem or pathway that their identifiers have in BiGG, VMH, KEGG or MetaCyc, so a group may be only a fragment of its pathway.

- 2 NADPH + 2 H+ + HMG-CoA => Mevalonic acid + 2 NADP + CoA in the cytosol. (R)-Mevalonate:NADP+ oxidoreductase (CoA acylating) (EC 1.1.1.34), encoded by SHF12777.1.
- ATP + Mevalonic acid => 5-phosphomevalonate + ADP + H+ in the cytosol. ATP:(R)-mevalonate 5-phosphotransferase (EC 2.7.1.36), encoded by SHE85280.1.
- ATP + H+ + 5-phosphomevalonate => ADP + 5-diphosphomevalonate in the cytosol. ATP:(R)-5-phosphomevalonate phosphotransferase (EC 2.7.4.2), encoded by SHE85215.1.
- 5-diphosphomevalonate + ATP => ADP + Phosphate + CO2 + Isopentenyldiphosphate in the cytosol. ATP:(R)-5-diphosphomevalonate carboxy-lyase (adding ATP; isopentenyl-diphosphate-forming) (EC 4.1.1.33), encoded by SHE85246.1.
- Isopentenyldiphosphate <=> DMAPP in the cytosol. Isopentenyl-diphosphate delta3-delta2-isomerase (EC 5.3.3.2), encoded by SHE85183.1.
- Isopentenyldiphosphate + DMAPP => PPi + H+ + Geranyldiphosphate in the cytosol. Dimethylallyl-diphosphate:isopentenyl-diphosphate (EC 2.5.1.1), no gene assigned.
- Geranyldiphosphate + Isopentenyldiphosphate => PPi + H+ + Farnesyldiphosphate in the cytosol. Geranyl-diphosphate:isopentenyl-diphosphate geranyltrans-transferase (EC 2.5.1.10), encoded by SHE46851.1.
- 4 Isopentenyldiphosphate + Farnesyldiphosphate => 4 PPi + 4 H+ + all-trans-Heptaprenyl diphosphate in the cytosol. (2E,6E)-farnesyl-diphosphate:isopentenyl-diphosphate farnesyltranstransferase (adding 4 isopentenyl units) (EC 2.5.1.30), encoded by SHF02662.1.
- 7 Isopentenyldiphosphate + trans,trans,cis-Geranylgeranyl diphosphate => 7 PPi + 7 H+ + Bactoprenyl diphosphate in the cytosol. (2E,6E)-farnesyl-diphosphate:isopentenyl-diphosphate cistransferase (adding 8 isopentenyl units) (EC 2.5.1.31), no gene assigned.
- ATP + 5-phosphomevalonate => Isopentenyl phosphate + ADP + Phosphate + CO2 in the cytosol. rxn40324_c0 (EC 4.1.1.99), no gene assigned.
- ATP + H+ + Isopentenyl phosphate => ADP + Isopentenyldiphosphate in the cytosol. isopentenyl phosphate kinase (EC 2.7.4.-, 2.7.4.26), no gene assigned.
- Protein C-terminal S-farnesyl-L-cysteine methyl ester + S-Adenosyl-homocysteine => Protein C-terminal S-farnesyl-L-cysteine + S-Adenosyl-L-methionine in the cytosol. S-Adenosyl-L-methionine:protein-C-terminal-S-farnesyl-L-cysteine O-methyltransferase (EC 2.1.1.100), no gene assigned.
- H+ + Methanol + Protein C-terminal S-farnesyl-L-cysteine => H2O + Protein C-terminal S-farnesyl-L-cysteine methyl ester in the cytosol. prenylcycteine methylesterase (EC 3.1.1.-), no gene assigned.